KBase model GCF_000024265.1: Vitamin B6 metabolism
Organism: Eggerthella lenta DSM 2243
7 reactions and 6 genes.
The model file names no subsystems; reactions are grouped by the subsystem or pathway that their identifiers have in BiGG, VMH, KEGG or MetaCyc, so a group may be only a fragment of its pathway.

1. D-erythrose 4-phosphate:NAD+ oxidoreductase (rxn01331_c0), EC 1.2.1.72
   H2O + NAD + D-Erythrose4-phosphate => NADH + 2 H+ + 4-Phosphoerythronate  (cytosol)
   Genes: ELEN_RS08920

2. ATP:pyridoxal 5'-phosphotransferase (rxn00124_c0), EC 2.7.1.35
   ATP + Pyridoxal <=> ADP + Pyridoxal phosphate + H+  (cytosol)
   Genes: ELEN_RS15000

3. O-Phospho-4-hydroxy-L-threonine phospho-lyase (adding water) (rxn03446_c0), EC 4.2.3.1
   H2O + 4-(Phosphonooxy)-threonine => Phosphate + 4-Hydroxy-L-threonine  (cytosol)
   Genes: ELEN_RS02835

4. ATP:pyridoxine 5'-phosphotransferase (rxn01396_c0), EC 2.7.1.-, 2.7.1.35
   ATP + Pyridoxol <=> ADP + H+ + Pyridoxine phosphate  (cytosol)
   Genes: ELEN_RS15000

5. ATP:pyridoxal 5'-phosphotransferase (rxn01807_c0), EC 2.7.1.35
   ATP + PM <=> ADP + H+ + Pyridoxamine phosphate  (cytosol)
   Genes: ELEN_RS15000

6. Pyridoxal 5-phosphate synthase (rxn05144_c0)
   L-Glutamine + Glyceraldehyde3-phosphate + D-Ribulose5-phosphate => 3 H2O + Phosphate + Pyridoxal phosphate + L-Glutamate + H+  (cytosol)
   Genes: ELEN_RS05525 or ELEN_RS05520

7. O-Phospho-4-hydroxy-L-threonine:2-oxoglutarate aminotransferase (rxn03445_c0), EC 2.6.1.52
   2-Oxoglutarate + 4-(Phosphonooxy)-threonine <=> L-Glutamate + 2-Oxo-3-hydroxy-4-phosphobutanoate  (cytosol)
   Genes: ELEN_RS06625